modelSCE_COL (edkerk/pcSecYeastSpecies): Reactions with no subsystem (part 16 of 122)
Organism: Saccharomyces cerevisiae S288C
21256 reactions and 874 genes.

reaction | equation | compartment | EC | gene rule | PMID
PE (1-16:1, 2-16:1) diacylglycerol (1-16:1, 2-16:1) acyltransferase, ER membrane | triglyceride (1-16:1, 2-16:1, 3-16:1) + 1-acylglycerophosphoethanolamine (16:1) -> diglyceride (1-16:1, 2-16:1) + phosphatidylethanolamine (1-16:1, 2-16:1) | endoplasmic reticulum membrane | - | LRO1 [YNR008W] | -
diacylglycerol acyltransferase (1-16:1, 2-16:1, 3-16:1), ER membrane | palmitoleoyl-CoA(4-) + diglyceride (1-16:1, 2-16:1) -> CoA + triglyceride (1-16:1, 2-16:1, 3-16:1) | endoplasmic reticulum membrane | - | ARE2 [YNR019W] | -
PE (1-18:0, 2-16:1) diacylglycerol (1-16:1, 2-16:1) acyltransferase, ER membrane | triglyceride (1-16:1, 2-16:1, 3-16:1) + 1-acylglycerophosphoethanolamine (18:0) -> diglyceride (1-16:1, 2-16:1) + phosphatidylethanolamine (1-18:0, 2-16:1) | endoplasmic reticulum membrane | - | LRO1 [YNR008W] | -
diacylglycerol acyltransferase (1-16:1, 2-16:1, 3-16:1), ER membrane | palmitoleoyl-CoA(4-) + diglyceride (1-16:1, 2-16:1) -> CoA + triglyceride (1-16:1, 2-16:1, 3-16:1) | endoplasmic reticulum membrane | - | DGA1 [YOR245C] | -
PE (1-18:1, 2-16:1) diacylglycerol (1-16:1, 2-16:1) acyltransferase, ER membrane | triglyceride (1-16:1, 2-16:1, 3-16:1) + 1-acylglycerophosphoethanolamine (18:1) -> diglyceride (1-16:1, 2-16:1) + phosphatidylethanolamine (1-18:1, 2-16:1) | endoplasmic reticulum membrane | - | LRO1 [YNR008W] | -
diacylglycerol acyltransferase (1-16:1, 2-16:1, 3-18:0), ER membrane | stearoyl-CoA + diglyceride (1-16:1, 2-16:1) -> CoA + triglyceride (1-16:1, 2-16:1, 3-18:0) | endoplasmic reticulum membrane | - | ARE1 [YCR048W] | -
diacylglycerol acyltransferase (1-16:1, 2-16:1, 3-18:0), ER membrane | stearoyl-CoA + diglyceride (1-16:1, 2-16:1) -> CoA + triglyceride (1-16:1, 2-16:1, 3-18:0) | endoplasmic reticulum membrane | - | ARE2 [YNR019W] | -
diacylglycerol acyltransferase (1-16:1, 2-16:1, 3-18:0), ER membrane | stearoyl-CoA + diglyceride (1-16:1, 2-16:1) -> CoA + triglyceride (1-16:1, 2-16:1, 3-18:0) | endoplasmic reticulum membrane | - | DGA1 [YOR245C] | -
diacylglycerol acyltransferase (1-16:1, 2-16:1, 3-18:1), ER membrane | oleoyl-CoA + diglyceride (1-16:1, 2-16:1) -> CoA + triglyceride (1-16:1, 2-16:1, 3-18:1) | endoplasmic reticulum membrane | - | ARE1 [YCR048W] | -
PE (1-16:0, 2-18:1) diacylglycerol (1-16:1, 2-16:1) acyltransferase, ER membrane | triglyceride (1-16:1, 2-16:1, 3-18:1) + 1-acylglycerophosphoethanolamine (16:0) -> diglyceride (1-16:1, 2-16:1) + phosphatidylethanolamine (1-16:0, 2-18:1) | endoplasmic reticulum membrane | - | LRO1 [YNR008W] | -
diacylglycerol acyltransferase (1-16:1, 2-16:1, 3-18:1), ER membrane | oleoyl-CoA + diglyceride (1-16:1, 2-16:1) -> CoA + triglyceride (1-16:1, 2-16:1, 3-18:1) | endoplasmic reticulum membrane | - | ARE2 [YNR019W] | -
PE (1-16:1, 2-18:1) diacylglycerol (1-16:1, 2-16:1) acyltransferase, ER membrane | triglyceride (1-16:1, 2-16:1, 3-18:1) + 1-acylglycerophosphoethanolamine (16:1) -> diglyceride (1-16:1, 2-16:1) + phosphatidylethanolamine (1-16:1, 2-18:1) | endoplasmic reticulum membrane | - | LRO1 [YNR008W] | -
diacylglycerol acyltransferase (1-16:1, 2-16:1, 3-18:1), ER membrane | oleoyl-CoA + diglyceride (1-16:1, 2-16:1) -> CoA + triglyceride (1-16:1, 2-16:1, 3-18:1) | endoplasmic reticulum membrane | - | DGA1 [YOR245C] | -
PE (1-18:0, 2-18:1) diacylglycerol (1-16:1, 2-16:1) acyltransferase, ER membrane | triglyceride (1-16:1, 2-16:1, 3-18:1) + 1-acylglycerophosphoethanolamine (18:0) -> diglyceride (1-16:1, 2-16:1) + phosphatidylethanolamine (1-18:0, 2-18:1) | endoplasmic reticulum membrane | - | LRO1 [YNR008W] | -
DAG kinase (1-16:1, 2-16:1), ER membrane | diglyceride (1-16:1, 2-16:1) + CTP -> H+ + phosphatidate (1-16:1, 2-16:1) + CDP | endoplasmic reticulum membrane | - | DGK1 [YOR311C] | -
PA phosphatase (1-16:1, 2-16:1), ER membrane | H2O + phosphatidate (1-16:1, 2-16:1) -> phosphate + diglyceride (1-16:1, 2-16:1) | endoplasmic reticulum membrane | - | PAH1 [YMR165C] | -
ethanolaminephosphotransferase (1-16:1, 2-16:1), ER membrane | diglyceride (1-16:1, 2-16:1) + CDP-ethanolamine -> H+ + CMP + phosphatidylethanolamine (1-16:1, 2-16:1) | endoplasmic reticulum membrane | - | EPT1 [YHR123W] | -
PE methyltransferase (1-16:1, 2-16:1), ER membrane | S-adenosyl-L-methionine + phosphatidylethanolamine (1-16:1, 2-16:1) -> H+ + S-adenosyl-L-homocysteine + phosphatidyl-N-methylethanolamine (1-16:1, 2-16:1) | endoplasmic reticulum membrane | - | CHO2 [YGR157W] | -
phosphatidyl-N-methylethanolamine methyltransferase (1-16:1, 2-16:1), ER membrane | S-adenosyl-L-methionine + phosphatidyl-N-methylethanolamine (1-16:1, 2-16:1) -> H+ + S-adenosyl-L-homocysteine + phosphatidyl-N,N-dimethylethanolamine (1-16:1, 2-16:1) | endoplasmic reticulum membrane | - | OPI3 [YJR073C] | -
phosphatidyl-N,N-dimethylethanolamine methyltransferase (1-16:1, 2-16:1), ER membrane | S-adenosyl-L-methionine + phosphatidyl-N,N-dimethylethanolamine (1-16:1, 2-16:1) -> H+ + S-adenosyl-L-homocysteine + phosphatidylcholine (1-16:1, 2-16:1) | endoplasmic reticulum membrane | - | OPI3 [YJR073C] | -
PC (1-16:1, 2-16:1) diacylglycerol (1-16:0, 2-16:1) acyltransferase, ER membrane | diglyceride (1-16:0, 2-16:1) + phosphatidylcholine (1-16:1, 2-16:1) -> triglyceride (1-16:0, 2-16:1, 3-16:1) + 1-acylglycerophosphocholine (16:1) | endoplasmic reticulum membrane | - | LRO1 [YNR008W] | -
PC (1-16:0, 2-16:1) diacylglycerol (1-16:0, 2-16:1) acyltransferase, ER membrane | triglyceride (1-16:0, 2-16:1, 3-16:1) + 1-acylglycerophosphocholine (16:0) -> diglyceride (1-16:0, 2-16:1) + phosphatidylcholine (1-16:0, 2-16:1) | endoplasmic reticulum membrane | - | LRO1 [YNR008W] | -
cholinephosphotransferase (1-16:0, 2-16:1), ER membrane | diglyceride (1-16:0, 2-16:1) + CDP-choline -> H+ + CMP + phosphatidylcholine (1-16:0, 2-16:1) | endoplasmic reticulum membrane | - | CPT1 [YNL130C] | -
PC (1-16:0, 2-16:1) diacylglycerol (1-18:0, 2-16:1) acyltransferase, ER membrane | diglyceride (1-18:0, 2-16:1) + phosphatidylcholine (1-16:0, 2-16:1) -> triglyceride (1-18:0, 2-16:1, 3-16:1) + 1-acylglycerophosphocholine (16:0) | endoplasmic reticulum membrane | - | LRO1 [YNR008W] | -
PE (1-16:0, 2-16:1) diacylglycerol (1-18:0, 2-16:1) acyltransferase, ER membrane | triglyceride (1-18:0, 2-16:1, 3-16:1) + 1-acylglycerophosphoethanolamine (16:0) -> diglyceride (1-18:0, 2-16:1) + phosphatidylethanolamine (1-16:0, 2-16:1) | endoplasmic reticulum membrane | - | LRO1 [YNR008W] | -
diacylglycerol acyltransferase (1-18:0, 2-16:1, 3-16:0), ER membrane | palmitoyl-CoA + diglyceride (1-18:0, 2-16:1) -> CoA + triglyceride (1-18:0, 2-16:1, 3-16:0) | endoplasmic reticulum membrane | - | ARE1 [YCR048W] | -
diacylglycerol acyltransferase (1-18:0, 2-16:1, 3-16:0), ER membrane | palmitoyl-CoA + diglyceride (1-18:0, 2-16:1) -> CoA + triglyceride (1-18:0, 2-16:1, 3-16:0) | endoplasmic reticulum membrane | - | ARE2 [YNR019W] | -
diacylglycerol acyltransferase (1-18:0, 2-16:1, 3-16:0), ER membrane | palmitoyl-CoA + diglyceride (1-18:0, 2-16:1) -> CoA + triglyceride (1-18:0, 2-16:1, 3-16:0) | endoplasmic reticulum membrane | - | DGA1 [YOR245C] | -
diacylglycerol acyltransferase (1-18:0, 2-16:1, 3-16:1), ER membrane | palmitoleoyl-CoA(4-) + diglyceride (1-18:0, 2-16:1) -> CoA + triglyceride (1-18:0, 2-16:1, 3-16:1) | endoplasmic reticulum membrane | - | ARE1 [YCR048W] | -
PE (1-16:1, 2-16:1) diacylglycerol (1-18:0, 2-16:1) acyltransferase, ER membrane | triglyceride (1-18:0, 2-16:1, 3-16:1) + 1-acylglycerophosphoethanolamine (16:1) -> diglyceride (1-18:0, 2-16:1) + phosphatidylethanolamine (1-16:1, 2-16:1) | endoplasmic reticulum membrane | - | LRO1 [YNR008W] | -
diacylglycerol acyltransferase (1-18:0, 2-16:1, 3-16:1), ER membrane | palmitoleoyl-CoA(4-) + diglyceride (1-18:0, 2-16:1) -> CoA + triglyceride (1-18:0, 2-16:1, 3-16:1) | endoplasmic reticulum membrane | - | ARE2 [YNR019W] | -
PE (1-18:0, 2-16:1) diacylglycerol (1-18:0, 2-16:1) acyltransferase, ER membrane | triglyceride (1-18:0, 2-16:1, 3-16:1) + 1-acylglycerophosphoethanolamine (18:0) -> diglyceride (1-18:0, 2-16:1) + phosphatidylethanolamine (1-18:0, 2-16:1) | endoplasmic reticulum membrane | - | LRO1 [YNR008W] | -
diacylglycerol acyltransferase (1-18:0, 2-16:1, 3-16:1), ER membrane | palmitoleoyl-CoA(4-) + diglyceride (1-18:0, 2-16:1) -> CoA + triglyceride (1-18:0, 2-16:1, 3-16:1) | endoplasmic reticulum membrane | - | DGA1 [YOR245C] | -
PE (1-18:1, 2-16:1) diacylglycerol (1-18:0, 2-16:1) acyltransferase, ER membrane | triglyceride (1-18:0, 2-16:1, 3-16:1) + 1-acylglycerophosphoethanolamine (18:1) -> diglyceride (1-18:0, 2-16:1) + phosphatidylethanolamine (1-18:1, 2-16:1) | endoplasmic reticulum membrane | - | LRO1 [YNR008W] | -
diacylglycerol acyltransferase (1-18:0, 2-16:1, 3-18:0), ER membrane | stearoyl-CoA + diglyceride (1-18:0, 2-16:1) -> CoA + triglyceride (1-18:0, 2-16:1, 3-18:0) | endoplasmic reticulum membrane | - | ARE1 [YCR048W] | -
diacylglycerol acyltransferase (1-18:0, 2-16:1, 3-18:0), ER membrane | stearoyl-CoA + diglyceride (1-18:0, 2-16:1) -> CoA + triglyceride (1-18:0, 2-16:1, 3-18:0) | endoplasmic reticulum membrane | - | ARE2 [YNR019W] | -
diacylglycerol acyltransferase (1-18:0, 2-16:1, 3-18:0), ER membrane | stearoyl-CoA + diglyceride (1-18:0, 2-16:1) -> CoA + triglyceride (1-18:0, 2-16:1, 3-18:0) | endoplasmic reticulum membrane | - | DGA1 [YOR245C] | -
diacylglycerol acyltransferase (1-18:0, 2-16:1, 3-18:1), ER membrane | oleoyl-CoA + diglyceride (1-18:0, 2-16:1) -> CoA + triglyceride (1-18:0, 2-16:1, 3-18:1) | endoplasmic reticulum membrane | - | ARE1 [YCR048W] | -
PE (1-16:0, 2-18:1) diacylglycerol (1-18:0, 2-16:1) acyltransferase, ER membrane | triglyceride (1-18:0, 2-16:1, 3-18:1) + 1-acylglycerophosphoethanolamine (16:0) -> diglyceride (1-18:0, 2-16:1) + phosphatidylethanolamine (1-16:0, 2-18:1) | endoplasmic reticulum membrane | - | LRO1 [YNR008W] | -
diacylglycerol acyltransferase (1-18:0, 2-16:1, 3-18:1), ER membrane | oleoyl-CoA + diglyceride (1-18:0, 2-16:1) -> CoA + triglyceride (1-18:0, 2-16:1, 3-18:1) | endoplasmic reticulum membrane | - | ARE2 [YNR019W] | -
PE (1-16:1, 2-18:1) diacylglycerol (1-18:0, 2-16:1) acyltransferase, ER membrane | triglyceride (1-18:0, 2-16:1, 3-18:1) + 1-acylglycerophosphoethanolamine (16:1) -> diglyceride (1-18:0, 2-16:1) + phosphatidylethanolamine (1-16:1, 2-18:1) | endoplasmic reticulum membrane | - | LRO1 [YNR008W] | -
diacylglycerol acyltransferase (1-18:0, 2-16:1, 3-18:1), ER membrane | oleoyl-CoA + diglyceride (1-18:0, 2-16:1) -> CoA + triglyceride (1-18:0, 2-16:1, 3-18:1) | endoplasmic reticulum membrane | - | DGA1 [YOR245C] | -
PE (1-18:0, 2-18:1) diacylglycerol (1-18:0, 2-16:1) acyltransferase, ER membrane | triglyceride (1-18:0, 2-16:1, 3-18:1) + 1-acylglycerophosphoethanolamine (18:0) -> diglyceride (1-18:0, 2-16:1) + phosphatidylethanolamine (1-18:0, 2-18:1) | endoplasmic reticulum membrane | - | LRO1 [YNR008W] | -
DAG kinase (1-18:0, 2-16:1), ER membrane | diglyceride (1-18:0, 2-16:1) + CTP -> H+ + phosphatidate (1-18:0, 2-16:1) + CDP | endoplasmic reticulum membrane | - | DGK1 [YOR311C] | -
PA phosphatase (1-18:0, 2-16:1), ER membrane | H2O + phosphatidate (1-18:0, 2-16:1) -> phosphate + diglyceride (1-18:0, 2-16:1) | endoplasmic reticulum membrane | - | PAH1 [YMR165C] | -
ethanolaminephosphotransferase (1-18:0, 2-16:1), ER membrane | diglyceride (1-18:0, 2-16:1) + CDP-ethanolamine -> H+ + CMP + phosphatidylethanolamine (1-18:0, 2-16:1) | endoplasmic reticulum membrane | - | EPT1 [YHR123W] | -
PE methyltransferase (1-18:0, 2-16:1), ER membrane | S-adenosyl-L-methionine + phosphatidylethanolamine (1-18:0, 2-16:1) -> H+ + S-adenosyl-L-homocysteine + phosphatidyl-N-methylethanolamine (1-18:0, 2-16:1) | endoplasmic reticulum membrane | - | CHO2 [YGR157W] | -
phosphatidyl-N-methylethanolamine methyltransferase (1-18:0, 2-16:1), ER membrane | S-adenosyl-L-methionine + phosphatidyl-N-methylethanolamine (1-18:0, 2-16:1) -> H+ + S-adenosyl-L-homocysteine + phosphatidyl-N,N-dimethylethanolamine (1-18:0, 2-16:1) | endoplasmic reticulum membrane | - | OPI3 [YJR073C] | -
phosphatidyl-N,N-dimethylethanolamine methyltransferase (1-18:0, 2-16:1), ER membrane | S-adenosyl-L-methionine + phosphatidyl-N,N-dimethylethanolamine (1-18:0, 2-16:1) -> H+ + S-adenosyl-L-homocysteine + phosphatidylcholine (1-18:0, 2-16:1) | endoplasmic reticulum membrane | - | OPI3 [YJR073C] | -
PC (1-18:0, 2-16:1) diacylglycerol (1-16:0, 2-16:1) acyltransferase, ER membrane | diglyceride (1-16:0, 2-16:1) + phosphatidylcholine (1-18:0, 2-16:1) -> triglyceride (1-16:0, 2-16:1, 3-16:1) + 1-acylglycerophosphocholine (18:0) | endoplasmic reticulum membrane | - | LRO1 [YNR008W] | -
PC (1-16:1, 2-16:1) diacylglycerol (1-16:0, 2-16:1) acyltransferase, ER membrane | triglyceride (1-16:0, 2-16:1, 3-16:1) + 1-acylglycerophosphocholine (16:1) -> diglyceride (1-16:0, 2-16:1) + phosphatidylcholine (1-16:1, 2-16:1) | endoplasmic reticulum membrane | - | LRO1 [YNR008W] | -
PE (1-16:0, 2-16:1) diacylglycerol (1-16:0, 2-16:1) acyltransferase, ER membrane | diglyceride (1-16:0, 2-16:1) + phosphatidylethanolamine (1-16:0, 2-16:1) -> triglyceride (1-16:0, 2-16:1, 3-16:1) + 1-acylglycerophosphoethanolamine (16:0) | endoplasmic reticulum membrane | - | LRO1 [YNR008W] | -
PC (1-18:0, 2-16:1) diacylglycerol (1-16:0, 2-16:1) acyltransferase, ER membrane | triglyceride (1-16:0, 2-16:1, 3-16:1) + 1-acylglycerophosphocholine (18:0) -> diglyceride (1-16:0, 2-16:1) + phosphatidylcholine (1-18:0, 2-16:1) | endoplasmic reticulum membrane | - | LRO1 [YNR008W] | -
PE (1-16:1, 2-16:1) diacylglycerol (1-16:0, 2-16:1) acyltransferase, ER membrane | diglyceride (1-16:0, 2-16:1) + phosphatidylethanolamine (1-16:1, 2-16:1) -> triglyceride (1-16:0, 2-16:1, 3-16:1) + 1-acylglycerophosphoethanolamine (16:1) | endoplasmic reticulum membrane | - | LRO1 [YNR008W] | -
PC (1-18:1, 2-16:1) diacylglycerol (1-16:0, 2-16:1) acyltransferase, ER membrane | triglyceride (1-16:0, 2-16:1, 3-16:1) + 1-acylglycerophosphocholine (18:1) -> diglyceride (1-16:0, 2-16:1) + phosphatidylcholine (1-18:1, 2-16:1) | endoplasmic reticulum membrane | - | LRO1 [YNR008W] | -
PE (1-18:0, 2-16:1) diacylglycerol (1-16:0, 2-16:1) acyltransferase, ER membrane | diglyceride (1-16:0, 2-16:1) + phosphatidylethanolamine (1-18:0, 2-16:1) -> triglyceride (1-16:0, 2-16:1, 3-16:1) + 1-acylglycerophosphoethanolamine (18:0) | endoplasmic reticulum membrane | - | LRO1 [YNR008W] | -
PE (1-18:0, 2-16:1) diacylglycerol (1-16:0, 2-18:1) acyltransferase, ER membrane | triglyceride (1-16:0, 2-18:1, 3-16:1) + 1-acylglycerophosphoethanolamine (18:0) -> diglyceride (1-16:0, 2-18:1) + phosphatidylethanolamine (1-18:0, 2-16:1) | endoplasmic reticulum membrane | - | LRO1 [YNR008W] | -
diacylglycerol acyltransferase (1-16:0, 2-18:1, 3-16:0), ER membrane | palmitoyl-CoA + diglyceride (1-16:0, 2-18:1) -> CoA + triglyceride (1-16:0, 2-18:1, 3-16:0) | endoplasmic reticulum membrane | - | ARE1 [YCR048W] | -
diacylglycerol acyltransferase (1-16:0, 2-18:1, 3-16:0), ER membrane | palmitoyl-CoA + diglyceride (1-16:0, 2-18:1) -> CoA + triglyceride (1-16:0, 2-18:1, 3-16:0) | endoplasmic reticulum membrane | - | ARE2 [YNR019W] | -
diacylglycerol acyltransferase (1-16:0, 2-18:1, 3-16:0), ER membrane | palmitoyl-CoA + diglyceride (1-16:0, 2-18:1) -> CoA + triglyceride (1-16:0, 2-18:1, 3-16:0) | endoplasmic reticulum membrane | - | DGA1 [YOR245C] | -
diacylglycerol acyltransferase (1-16:0, 2-18:1, 3-16:1), ER membrane | palmitoleoyl-CoA(4-) + diglyceride (1-16:0, 2-18:1) -> CoA + triglyceride (1-16:0, 2-18:1, 3-16:1) | endoplasmic reticulum membrane | - | ARE1 [YCR048W] | -
PE (1-16:0, 2-16:1) diacylglycerol (1-16:0, 2-18:1) acyltransferase, ER membrane | triglyceride (1-16:0, 2-18:1, 3-16:1) + 1-acylglycerophosphoethanolamine (16:0) -> diglyceride (1-16:0, 2-18:1) + phosphatidylethanolamine (1-16:0, 2-16:1) | endoplasmic reticulum membrane | - | LRO1 [YNR008W] | -
diacylglycerol acyltransferase (1-16:0, 2-18:1, 3-16:1), ER membrane | palmitoleoyl-CoA(4-) + diglyceride (1-16:0, 2-18:1) -> CoA + triglyceride (1-16:0, 2-18:1, 3-16:1) | endoplasmic reticulum membrane | - | ARE2 [YNR019W] | -
PE (1-16:1, 2-16:1) diacylglycerol (1-16:0, 2-18:1) acyltransferase, ER membrane | triglyceride (1-16:0, 2-18:1, 3-16:1) + 1-acylglycerophosphoethanolamine (16:1) -> diglyceride (1-16:0, 2-18:1) + phosphatidylethanolamine (1-16:1, 2-16:1) | endoplasmic reticulum membrane | - | LRO1 [YNR008W] | -
diacylglycerol acyltransferase (1-16:0, 2-18:1, 3-16:1), ER membrane | palmitoleoyl-CoA(4-) + diglyceride (1-16:0, 2-18:1) -> CoA + triglyceride (1-16:0, 2-18:1, 3-16:1) | endoplasmic reticulum membrane | - | DGA1 [YOR245C] | -
PE (1-18:1, 2-16:1) diacylglycerol (1-16:0, 2-18:1) acyltransferase, ER membrane | triglyceride (1-16:0, 2-18:1, 3-16:1) + 1-acylglycerophosphoethanolamine (18:1) -> diglyceride (1-16:0, 2-18:1) + phosphatidylethanolamine (1-18:1, 2-16:1) | endoplasmic reticulum membrane | - | LRO1 [YNR008W] | -
diacylglycerol acyltransferase (1-16:0, 2-18:1, 3-18:0), ER membrane | stearoyl-CoA + diglyceride (1-16:0, 2-18:1) -> CoA + triglyceride (1-16:0, 2-18:1, 3-18:0) | endoplasmic reticulum membrane | - | ARE1 [YCR048W] | -
diacylglycerol acyltransferase (1-16:0, 2-18:1, 3-18:0), ER membrane | stearoyl-CoA + diglyceride (1-16:0, 2-18:1) -> CoA + triglyceride (1-16:0, 2-18:1, 3-18:0) | endoplasmic reticulum membrane | - | ARE2 [YNR019W] | -
diacylglycerol acyltransferase (1-16:0, 2-18:1, 3-18:0), ER membrane | stearoyl-CoA + diglyceride (1-16:0, 2-18:1) -> CoA + triglyceride (1-16:0, 2-18:1, 3-18:0) | endoplasmic reticulum membrane | - | DGA1 [YOR245C] | -
diacylglycerol acyltransferase (1-16:0, 2-18:1, 3-18:1), ER membrane | oleoyl-CoA + diglyceride (1-16:0, 2-18:1) -> CoA + triglyceride (1-16:0, 2-18:1, 3-18:1) | endoplasmic reticulum membrane | - | ARE1 [YCR048W] | -
PE (1-16:0, 2-18:1) diacylglycerol (1-16:0, 2-18:1) acyltransferase, ER membrane | triglyceride (1-16:0, 2-18:1, 3-18:1) + 1-acylglycerophosphoethanolamine (16:0) -> diglyceride (1-16:0, 2-18:1) + phosphatidylethanolamine (1-16:0, 2-18:1) | endoplasmic reticulum membrane | - | LRO1 [YNR008W] | -
diacylglycerol acyltransferase (1-16:0, 2-18:1, 3-18:1), ER membrane | oleoyl-CoA + diglyceride (1-16:0, 2-18:1) -> CoA + triglyceride (1-16:0, 2-18:1, 3-18:1) | endoplasmic reticulum membrane | - | ARE2 [YNR019W] | -
PE (1-16:1, 2-18:1) diacylglycerol (1-16:0, 2-18:1) acyltransferase, ER membrane | triglyceride (1-16:0, 2-18:1, 3-18:1) + 1-acylglycerophosphoethanolamine (16:1) -> diglyceride (1-16:0, 2-18:1) + phosphatidylethanolamine (1-16:1, 2-18:1) | endoplasmic reticulum membrane | - | LRO1 [YNR008W] | -
diacylglycerol acyltransferase (1-16:0, 2-18:1, 3-18:1), ER membrane | oleoyl-CoA + diglyceride (1-16:0, 2-18:1) -> CoA + triglyceride (1-16:0, 2-18:1, 3-18:1) | endoplasmic reticulum membrane | - | DGA1 [YOR245C] | -
PE (1-18:0, 2-18:1) diacylglycerol (1-16:0, 2-18:1) acyltransferase, ER membrane | triglyceride (1-16:0, 2-18:1, 3-18:1) + 1-acylglycerophosphoethanolamine (18:0) -> diglyceride (1-16:0, 2-18:1) + phosphatidylethanolamine (1-18:0, 2-18:1) | endoplasmic reticulum membrane | - | LRO1 [YNR008W] | -
DAG kinase (1-16:0, 2-18:1), ER membrane | diglyceride (1-16:0, 2-18:1) + CTP -> H+ + phosphatidate (1-16:0, 2-18:1) + CDP | endoplasmic reticulum membrane | - | DGK1 [YOR311C] | -
PA phosphatase (1-16:0, 2-18:1), ER membrane | H2O + phosphatidate (1-16:0, 2-18:1) -> phosphate + diglyceride (1-16:0, 2-18:1) | endoplasmic reticulum membrane | - | PAH1 [YMR165C] | -
ethanolaminephosphotransferase (1-16:0, 2-18:1), ER membrane | diglyceride (1-16:0, 2-18:1) + CDP-ethanolamine -> H+ + CMP + phosphatidylethanolamine (1-16:0, 2-18:1) | endoplasmic reticulum membrane | - | EPT1 [YHR123W] | -
PE methyltransferase (1-16:0, 2-18:1), ER membrane | S-adenosyl-L-methionine + phosphatidylethanolamine (1-16:0, 2-18:1) -> H+ + S-adenosyl-L-homocysteine + phosphatidyl-N-methylethanolamine (1-16:0, 2-18:1) | endoplasmic reticulum membrane | - | CHO2 [YGR157W] | -
phosphatidyl-N-methylethanolamine methyltransferase (1-16:0, 2-18:1), ER membrane | S-adenosyl-L-methionine + phosphatidyl-N-methylethanolamine (1-16:0, 2-18:1) -> H+ + S-adenosyl-L-homocysteine + phosphatidyl-N,N-dimethylethanolamine (1-16:0, 2-18:1) | endoplasmic reticulum membrane | - | OPI3 [YJR073C] | -
phosphatidyl-N,N-dimethylethanolamine methyltransferase (1-16:0, 2-18:1), ER membrane | S-adenosyl-L-methionine + phosphatidyl-N,N-dimethylethanolamine (1-16:0, 2-18:1) -> H+ + S-adenosyl-L-homocysteine + phosphatidylcholine (1-16:0, 2-18:1) | endoplasmic reticulum membrane | - | OPI3 [YJR073C] | -
PC (1-16:0, 2-18:1) diacylglycerol (1-16:0, 2-16:1) acyltransferase, ER membrane | diglyceride (1-16:0, 2-16:1) + phosphatidylcholine (1-16:0, 2-18:1) -> triglyceride (1-16:0, 2-16:1, 3-18:1) + 1-acylglycerophosphocholine (16:0) | endoplasmic reticulum membrane | - | LRO1 [YNR008W] | -
PE (1-18:1, 2-18:1) diacylglycerol (1-16:0, 2-16:1) acyltransferase, ER membrane | triglyceride (1-16:0, 2-16:1, 3-18:1) + 1-acylglycerophosphoethanolamine (18:1) -> diglyceride (1-16:0, 2-16:1) + phosphatidylethanolamine (1-18:1, 2-18:1) | endoplasmic reticulum membrane | - | LRO1 [YNR008W] | -
PE (1-18:1, 2-16:1) diacylglycerol (1-16:0, 2-16:1) acyltransferase, ER membrane | diglyceride (1-16:0, 2-16:1) + phosphatidylethanolamine (1-18:1, 2-16:1) -> triglyceride (1-16:0, 2-16:1, 3-16:1) + 1-acylglycerophosphoethanolamine (18:1) | endoplasmic reticulum membrane | - | LRO1 [YNR008W] | -
PE (1-18:1, 2-18:1) diacylglycerol (1-16:1, 2-16:1) acyltransferase, ER membrane | triglyceride (1-16:1, 2-16:1, 3-18:1) + 1-acylglycerophosphoethanolamine (18:1) -> diglyceride (1-16:1, 2-16:1) + phosphatidylethanolamine (1-18:1, 2-18:1) | endoplasmic reticulum membrane | - | LRO1 [YNR008W] | -
cholinephosphotransferase (1-16:1, 2-16:1), ER membrane | diglyceride (1-16:1, 2-16:1) + CDP-choline -> H+ + CMP + phosphatidylcholine (1-16:1, 2-16:1) | endoplasmic reticulum membrane | - | EPT1 [YHR123W] | -
PC (1-16:1, 2-16:1) diacylglycerol (1-16:1, 2-16:1) acyltransferase, ER membrane | diglyceride (1-16:1, 2-16:1) + phosphatidylcholine (1-16:1, 2-16:1) -> triglyceride (1-16:1, 2-16:1, 3-16:1) + 1-acylglycerophosphocholine (16:1) | endoplasmic reticulum membrane | - | LRO1 [YNR008W] | -
PC (1-16:0, 2-16:1) diacylglycerol (1-16:1, 2-16:1) acyltransferase, ER membrane | triglyceride (1-16:1, 2-16:1, 3-16:1) + 1-acylglycerophosphocholine (16:0) -> diglyceride (1-16:1, 2-16:1) + phosphatidylcholine (1-16:0, 2-16:1) | endoplasmic reticulum membrane | - | LRO1 [YNR008W] | -
cholinephosphotransferase (1-16:1, 2-16:1), ER membrane | diglyceride (1-16:1, 2-16:1) + CDP-choline -> H+ + CMP + phosphatidylcholine (1-16:1, 2-16:1) | endoplasmic reticulum membrane | - | CPT1 [YNL130C] | -
PC (1-16:1, 2-16:1) diacylglycerol (1-18:0, 2-16:1) acyltransferase, ER membrane | diglyceride (1-18:0, 2-16:1) + phosphatidylcholine (1-16:1, 2-16:1) -> triglyceride (1-18:0, 2-16:1, 3-16:1) + 1-acylglycerophosphocholine (16:1) | endoplasmic reticulum membrane | - | LRO1 [YNR008W] | -
PC (1-16:0, 2-16:1) diacylglycerol (1-18:0, 2-16:1) acyltransferase, ER membrane | triglyceride (1-18:0, 2-16:1, 3-16:1) + 1-acylglycerophosphocholine (16:0) -> diglyceride (1-18:0, 2-16:1) + phosphatidylcholine (1-16:0, 2-16:1) | endoplasmic reticulum membrane | - | LRO1 [YNR008W] | -
cholinephosphotransferase (1-18:0, 2-16:1), ER membrane | diglyceride (1-18:0, 2-16:1) + CDP-choline -> H+ + CMP + phosphatidylcholine (1-18:0, 2-16:1) | endoplasmic reticulum membrane | - | EPT1 [YHR123W] | -
PC (1-18:0, 2-16:1) diacylglycerol (1-16:1, 2-16:1) acyltransferase, ER membrane | diglyceride (1-16:1, 2-16:1) + phosphatidylcholine (1-18:0, 2-16:1) -> triglyceride (1-16:1, 2-16:1, 3-16:1) + 1-acylglycerophosphocholine (18:0) | endoplasmic reticulum membrane | - | LRO1 [YNR008W] | -
PC (1-16:1, 2-16:1) diacylglycerol (1-16:1, 2-16:1) acyltransferase, ER membrane | triglyceride (1-16:1, 2-16:1, 3-16:1) + 1-acylglycerophosphocholine (16:1) -> diglyceride (1-16:1, 2-16:1) + phosphatidylcholine (1-16:1, 2-16:1) | endoplasmic reticulum membrane | - | LRO1 [YNR008W] | -
PE (1-16:0, 2-16:1) diacylglycerol (1-16:1, 2-16:1) acyltransferase, ER membrane | diglyceride (1-16:1, 2-16:1) + phosphatidylethanolamine (1-16:0, 2-16:1) -> triglyceride (1-16:1, 2-16:1, 3-16:1) + 1-acylglycerophosphoethanolamine (16:0) | endoplasmic reticulum membrane | - | LRO1 [YNR008W] | -
PC (1-18:0, 2-16:1) diacylglycerol (1-16:1, 2-16:1) acyltransferase, ER membrane | triglyceride (1-16:1, 2-16:1, 3-16:1) + 1-acylglycerophosphocholine (18:0) -> diglyceride (1-16:1, 2-16:1) + phosphatidylcholine (1-18:0, 2-16:1) | endoplasmic reticulum membrane | - | LRO1 [YNR008W] | -
PE (1-16:1, 2-16:1) diacylglycerol (1-16:1, 2-16:1) acyltransferase, ER membrane | diglyceride (1-16:1, 2-16:1) + phosphatidylethanolamine (1-16:1, 2-16:1) -> triglyceride (1-16:1, 2-16:1, 3-16:1) + 1-acylglycerophosphoethanolamine (16:1) | endoplasmic reticulum membrane | - | LRO1 [YNR008W] | -
PC (1-18:1, 2-16:1) diacylglycerol (1-16:1, 2-16:1) acyltransferase, ER membrane | triglyceride (1-16:1, 2-16:1, 3-16:1) + 1-acylglycerophosphocholine (18:1) -> diglyceride (1-16:1, 2-16:1) + phosphatidylcholine (1-18:1, 2-16:1) | endoplasmic reticulum membrane | - | LRO1 [YNR008W] | -
PE (1-18:0, 2-16:1) diacylglycerol (1-16:1, 2-16:1) acyltransferase, ER membrane | diglyceride (1-16:1, 2-16:1) + phosphatidylethanolamine (1-18:0, 2-16:1) -> triglyceride (1-16:1, 2-16:1, 3-16:1) + 1-acylglycerophosphoethanolamine (18:0) | endoplasmic reticulum membrane | - | LRO1 [YNR008W] | -
PE (1-18:0, 2-16:1) diacylglycerol (1-16:1, 2-18:1) acyltransferase, ER membrane | triglyceride (1-16:1, 2-18:1, 3-16:1) + 1-acylglycerophosphoethanolamine (18:0) -> diglyceride (1-16:1, 2-18:1) + phosphatidylethanolamine (1-18:0, 2-16:1) | endoplasmic reticulum membrane | - | LRO1 [YNR008W] | -
diacylglycerol acyltransferase (1-16:1, 2-18:1, 3-16:0), ER membrane | palmitoyl-CoA + diglyceride (1-16:1, 2-18:1) -> CoA + triglyceride (1-16:1, 2-18:1, 3-16:0) | endoplasmic reticulum membrane | - | ARE1 [YCR048W] | -
diacylglycerol acyltransferase (1-16:1, 2-18:1, 3-16:0), ER membrane | palmitoyl-CoA + diglyceride (1-16:1, 2-18:1) -> CoA + triglyceride (1-16:1, 2-18:1, 3-16:0) | endoplasmic reticulum membrane | - | ARE2 [YNR019W] | -
diacylglycerol acyltransferase (1-16:1, 2-18:1, 3-16:0), ER membrane | palmitoyl-CoA + diglyceride (1-16:1, 2-18:1) -> CoA + triglyceride (1-16:1, 2-18:1, 3-16:0) | endoplasmic reticulum membrane | - | DGA1 [YOR245C] | -
diacylglycerol acyltransferase (1-16:1, 2-18:1, 3-16:1), ER membrane | palmitoleoyl-CoA(4-) + diglyceride (1-16:1, 2-18:1) -> CoA + triglyceride (1-16:1, 2-18:1, 3-16:1) | endoplasmic reticulum membrane | - | ARE1 [YCR048W] | -
PE (1-16:0, 2-16:1) diacylglycerol (1-16:1, 2-18:1) acyltransferase, ER membrane | triglyceride (1-16:1, 2-18:1, 3-16:1) + 1-acylglycerophosphoethanolamine (16:0) -> diglyceride (1-16:1, 2-18:1) + phosphatidylethanolamine (1-16:0, 2-16:1) | endoplasmic reticulum membrane | - | LRO1 [YNR008W] | -
diacylglycerol acyltransferase (1-16:1, 2-18:1, 3-16:1), ER membrane | palmitoleoyl-CoA(4-) + diglyceride (1-16:1, 2-18:1) -> CoA + triglyceride (1-16:1, 2-18:1, 3-16:1) | endoplasmic reticulum membrane | - | ARE2 [YNR019W] | -
PE (1-16:1, 2-16:1) diacylglycerol (1-16:1, 2-18:1) acyltransferase, ER membrane | triglyceride (1-16:1, 2-18:1, 3-16:1) + 1-acylglycerophosphoethanolamine (16:1) -> diglyceride (1-16:1, 2-18:1) + phosphatidylethanolamine (1-16:1, 2-16:1) | endoplasmic reticulum membrane | - | LRO1 [YNR008W] | -
diacylglycerol acyltransferase (1-16:1, 2-18:1, 3-16:1), ER membrane | palmitoleoyl-CoA(4-) + diglyceride (1-16:1, 2-18:1) -> CoA + triglyceride (1-16:1, 2-18:1, 3-16:1) | endoplasmic reticulum membrane | - | DGA1 [YOR245C] | -
PE (1-18:1, 2-16:1) diacylglycerol (1-16:1, 2-18:1) acyltransferase, ER membrane | triglyceride (1-16:1, 2-18:1, 3-16:1) + 1-acylglycerophosphoethanolamine (18:1) -> diglyceride (1-16:1, 2-18:1) + phosphatidylethanolamine (1-18:1, 2-16:1) | endoplasmic reticulum membrane | - | LRO1 [YNR008W] | -
diacylglycerol acyltransferase (1-16:1, 2-18:1, 3-18:0), ER membrane | stearoyl-CoA + diglyceride (1-16:1, 2-18:1) -> CoA + triglyceride (1-16:1, 2-18:1, 3-18:0) | endoplasmic reticulum membrane | - | ARE1 [YCR048W] | -
diacylglycerol acyltransferase (1-16:1, 2-18:1, 3-18:0), ER membrane | stearoyl-CoA + diglyceride (1-16:1, 2-18:1) -> CoA + triglyceride (1-16:1, 2-18:1, 3-18:0) | endoplasmic reticulum membrane | - | ARE2 [YNR019W] | -
diacylglycerol acyltransferase (1-16:1, 2-18:1, 3-18:0), ER membrane | stearoyl-CoA + diglyceride (1-16:1, 2-18:1) -> CoA + triglyceride (1-16:1, 2-18:1, 3-18:0) | endoplasmic reticulum membrane | - | DGA1 [YOR245C] | -
diacylglycerol acyltransferase (1-16:1, 2-18:1, 3-18:1), ER membrane | oleoyl-CoA + diglyceride (1-16:1, 2-18:1) -> CoA + triglyceride (1-16:1, 2-18:1, 3-18:1) | endoplasmic reticulum membrane | - | ARE1 [YCR048W] | -
PE (1-16:0, 2-18:1) diacylglycerol (1-16:1, 2-18:1) acyltransferase, ER membrane | triglyceride (1-16:1, 2-18:1, 3-18:1) + 1-acylglycerophosphoethanolamine (16:0) -> diglyceride (1-16:1, 2-18:1) + phosphatidylethanolamine (1-16:0, 2-18:1) | endoplasmic reticulum membrane | - | LRO1 [YNR008W] | -
diacylglycerol acyltransferase (1-16:1, 2-18:1, 3-18:1), ER membrane | oleoyl-CoA + diglyceride (1-16:1, 2-18:1) -> CoA + triglyceride (1-16:1, 2-18:1, 3-18:1) | endoplasmic reticulum membrane | - | ARE2 [YNR019W] | -
PE (1-16:1, 2-18:1) diacylglycerol (1-16:1, 2-18:1) acyltransferase, ER membrane | triglyceride (1-16:1, 2-18:1, 3-18:1) + 1-acylglycerophosphoethanolamine (16:1) -> diglyceride (1-16:1, 2-18:1) + phosphatidylethanolamine (1-16:1, 2-18:1) | endoplasmic reticulum membrane | - | LRO1 [YNR008W] | -
diacylglycerol acyltransferase (1-16:1, 2-18:1, 3-18:1), ER membrane | oleoyl-CoA + diglyceride (1-16:1, 2-18:1) -> CoA + triglyceride (1-16:1, 2-18:1, 3-18:1) | endoplasmic reticulum membrane | - | DGA1 [YOR245C] | -
PE (1-18:0, 2-18:1) diacylglycerol (1-16:1, 2-18:1) acyltransferase, ER membrane | triglyceride (1-16:1, 2-18:1, 3-18:1) + 1-acylglycerophosphoethanolamine (18:0) -> diglyceride (1-16:1, 2-18:1) + phosphatidylethanolamine (1-18:0, 2-18:1) | endoplasmic reticulum membrane | - | LRO1 [YNR008W] | -
DAG kinase (1-16:1, 2-18:1), ER membrane | diglyceride (1-16:1, 2-18:1) + CTP -> H+ + phosphatidate (1-16:1, 2-18:1) + CDP | endoplasmic reticulum membrane | - | DGK1 [YOR311C] | -
PA phosphatase (1-16:1, 2-18:1), ER membrane | H2O + phosphatidate (1-16:1, 2-18:1) -> phosphate + diglyceride (1-16:1, 2-18:1) | endoplasmic reticulum membrane | - | PAH1 [YMR165C] | -
ethanolaminephosphotransferase (1-16:1, 2-18:1), ER membrane | diglyceride (1-16:1, 2-18:1) + CDP-ethanolamine -> H+ + CMP + phosphatidylethanolamine (1-16:1, 2-18:1) | endoplasmic reticulum membrane | - | EPT1 [YHR123W] | -
PE methyltransferase (1-16:1, 2-18:1), ER membrane | S-adenosyl-L-methionine + phosphatidylethanolamine (1-16:1, 2-18:1) -> H+ + S-adenosyl-L-homocysteine + phosphatidyl-N-methylethanolamine (1-16:1, 2-18:1) | endoplasmic reticulum membrane | - | CHO2 [YGR157W] | -
phosphatidyl-N-methylethanolamine methyltransferase (1-16:1, 2-18:1), ER membrane | S-adenosyl-L-methionine + phosphatidyl-N-methylethanolamine (1-16:1, 2-18:1) -> H+ + S-adenosyl-L-homocysteine + phosphatidyl-N,N-dimethylethanolamine (1-16:1, 2-18:1) | endoplasmic reticulum membrane | - | OPI3 [YJR073C] | -
phosphatidyl-N,N-dimethylethanolamine methyltransferase (1-16:1, 2-18:1), ER membrane | S-adenosyl-L-methionine + phosphatidyl-N,N-dimethylethanolamine (1-16:1, 2-18:1) -> H+ + S-adenosyl-L-homocysteine + phosphatidylcholine (1-16:1, 2-18:1) | endoplasmic reticulum membrane | - | OPI3 [YJR073C] | -
PC (1-16:1, 2-18:1) diacylglycerol (1-16:0, 2-16:1) acyltransferase, ER membrane | diglyceride (1-16:0, 2-16:1) + phosphatidylcholine (1-16:1, 2-18:1) -> triglyceride (1-16:0, 2-16:1, 3-18:1) + 1-acylglycerophosphocholine (16:1) | endoplasmic reticulum membrane | - | LRO1 [YNR008W] | -
PC (1-16:0, 2-18:1) diacylglycerol (1-16:0, 2-16:1) acyltransferase, ER membrane | triglyceride (1-16:0, 2-16:1, 3-18:1) + 1-acylglycerophosphocholine (16:0) -> diglyceride (1-16:0, 2-16:1) + phosphatidylcholine (1-16:0, 2-18:1) | endoplasmic reticulum membrane | - | LRO1 [YNR008W] | -
PE (1-16:0, 2-18:1) diacylglycerol (1-16:0, 2-16:1) acyltransferase, ER membrane | diglyceride (1-16:0, 2-16:1) + phosphatidylethanolamine (1-16:0, 2-18:1) -> triglyceride (1-16:0, 2-16:1, 3-18:1) + 1-acylglycerophosphoethanolamine (16:0) | endoplasmic reticulum membrane | - | LRO1 [YNR008W] | -
PC (1-16:1, 2-18:1) diacylglycerol (1-16:0, 2-16:1) acyltransferase, ER membrane | triglyceride (1-16:0, 2-16:1, 3-18:1) + 1-acylglycerophosphocholine (16:1) -> diglyceride (1-16:0, 2-16:1) + phosphatidylcholine (1-16:1, 2-18:1) | endoplasmic reticulum membrane | - | LRO1 [YNR008W] | -
PE (1-16:1, 2-18:1) diacylglycerol (1-16:0, 2-16:1) acyltransferase, ER membrane | diglyceride (1-16:0, 2-16:1) + phosphatidylethanolamine (1-16:1, 2-18:1) -> triglyceride (1-16:0, 2-16:1, 3-18:1) + 1-acylglycerophosphoethanolamine (16:1) | endoplasmic reticulum membrane | - | LRO1 [YNR008W] | -
PC (1-18:0, 2-18:1) diacylglycerol (1-16:0, 2-16:1) acyltransferase, ER membrane | triglyceride (1-16:0, 2-16:1, 3-18:1) + 1-acylglycerophosphocholine (18:0) -> diglyceride (1-16:0, 2-16:1) + phosphatidylcholine (1-18:0, 2-18:1) | endoplasmic reticulum membrane | - | LRO1 [YNR008W] | -
PE (1-18:0, 2-18:1) diacylglycerol (1-16:0, 2-16:1) acyltransferase, ER membrane | diglyceride (1-16:0, 2-16:1) + phosphatidylethanolamine (1-18:0, 2-18:1) -> triglyceride (1-16:0, 2-16:1, 3-18:1) + 1-acylglycerophosphoethanolamine (18:0) | endoplasmic reticulum membrane | - | LRO1 [YNR008W] | -
PC (1-18:1, 2-18:1) diacylglycerol (1-16:0, 2-16:1) acyltransferase, ER membrane | triglyceride (1-16:0, 2-16:1, 3-18:1) + 1-acylglycerophosphocholine (18:1) -> diglyceride (1-16:0, 2-16:1) + phosphatidylcholine (1-18:1, 2-18:1) | endoplasmic reticulum membrane | - | LRO1 [YNR008W] | -
PE (1-18:1, 2-18:1) diacylglycerol (1-16:0, 2-16:1) acyltransferase, ER membrane | diglyceride (1-16:0, 2-16:1) + phosphatidylethanolamine (1-18:1, 2-18:1) -> triglyceride (1-16:0, 2-16:1, 3-18:1) + 1-acylglycerophosphoethanolamine (18:1) | endoplasmic reticulum membrane | - | LRO1 [YNR008W] | -
PE (1-18:1, 2-18:1) diacylglycerol (1-18:0, 2-16:1) acyltransferase, ER membrane | triglyceride (1-18:0, 2-16:1, 3-18:1) + 1-acylglycerophosphoethanolamine (18:1) -> diglyceride (1-18:0, 2-16:1) + phosphatidylethanolamine (1-18:1, 2-18:1) | endoplasmic reticulum membrane | - | LRO1 [YNR008W] | -
cholinephosphotransferase (1-18:0, 2-16:1), ER membrane | diglyceride (1-18:0, 2-16:1) + CDP-choline -> H+ + CMP + phosphatidylcholine (1-18:0, 2-16:1) | endoplasmic reticulum membrane | - | CPT1 [YNL130C] | -
PC (1-18:0, 2-16:1) diacylglycerol (1-18:0, 2-16:1) acyltransferase, ER membrane | diglyceride (1-18:0, 2-16:1) + phosphatidylcholine (1-18:0, 2-16:1) -> triglyceride (1-18:0, 2-16:1, 3-16:1) + 1-acylglycerophosphocholine (18:0) | endoplasmic reticulum membrane | - | LRO1 [YNR008W] | -
PC (1-16:1, 2-16:1) diacylglycerol (1-18:0, 2-16:1) acyltransferase, ER membrane | triglyceride (1-18:0, 2-16:1, 3-16:1) + 1-acylglycerophosphocholine (16:1) -> diglyceride (1-18:0, 2-16:1) + phosphatidylcholine (1-16:1, 2-16:1) | endoplasmic reticulum membrane | - | LRO1 [YNR008W] | -
PE (1-16:0, 2-16:1) diacylglycerol (1-18:0, 2-16:1) acyltransferase, ER membrane | diglyceride (1-18:0, 2-16:1) + phosphatidylethanolamine (1-16:0, 2-16:1) -> triglyceride (1-18:0, 2-16:1, 3-16:1) + 1-acylglycerophosphoethanolamine (16:0) | endoplasmic reticulum membrane | - | LRO1 [YNR008W] | -
PC (1-18:0, 2-16:1) diacylglycerol (1-18:0, 2-16:1) acyltransferase, ER membrane | triglyceride (1-18:0, 2-16:1, 3-16:1) + 1-acylglycerophosphocholine (18:0) -> diglyceride (1-18:0, 2-16:1) + phosphatidylcholine (1-18:0, 2-16:1) | endoplasmic reticulum membrane | - | LRO1 [YNR008W] | -
PE (1-16:1, 2-16:1) diacylglycerol (1-18:0, 2-16:1) acyltransferase, ER membrane | diglyceride (1-18:0, 2-16:1) + phosphatidylethanolamine (1-16:1, 2-16:1) -> triglyceride (1-18:0, 2-16:1, 3-16:1) + 1-acylglycerophosphoethanolamine (16:1) | endoplasmic reticulum membrane | - | LRO1 [YNR008W] | -
PC (1-18:1, 2-16:1) diacylglycerol (1-18:0, 2-16:1) acyltransferase, ER membrane | triglyceride (1-18:0, 2-16:1, 3-16:1) + 1-acylglycerophosphocholine (18:1) -> diglyceride (1-18:0, 2-16:1) + phosphatidylcholine (1-18:1, 2-16:1) | endoplasmic reticulum membrane | - | LRO1 [YNR008W] | -
PE (1-18:0, 2-16:1) diacylglycerol (1-18:0, 2-16:1) acyltransferase, ER membrane | diglyceride (1-18:0, 2-16:1) + phosphatidylethanolamine (1-18:0, 2-16:1) -> triglyceride (1-18:0, 2-16:1, 3-16:1) + 1-acylglycerophosphoethanolamine (18:0) | endoplasmic reticulum membrane | - | LRO1 [YNR008W] | -
PE (1-18:0, 2-16:1) diacylglycerol (1-18:0, 2-18:1) acyltransferase, ER membrane | triglyceride (1-18:0, 2-18:1, 3-16:1) + 1-acylglycerophosphoethanolamine (18:0) -> diglyceride (1-18:0, 2-18:1) + phosphatidylethanolamine (1-18:0, 2-16:1) | endoplasmic reticulum membrane | - | LRO1 [YNR008W] | -
diacylglycerol acyltransferase (1-18:0, 2-18:1, 3-16:0), ER membrane | palmitoyl-CoA + diglyceride (1-18:0, 2-18:1) -> CoA + triglyceride (1-18:0, 2-18:1, 3-16:0) | endoplasmic reticulum membrane | - | ARE1 [YCR048W] | -
diacylglycerol acyltransferase (1-18:0, 2-18:1, 3-16:0), ER membrane | palmitoyl-CoA + diglyceride (1-18:0, 2-18:1) -> CoA + triglyceride (1-18:0, 2-18:1, 3-16:0) | endoplasmic reticulum membrane | - | ARE2 [YNR019W] | -
diacylglycerol acyltransferase (1-18:0, 2-18:1, 3-16:0), ER membrane | palmitoyl-CoA + diglyceride (1-18:0, 2-18:1) -> CoA + triglyceride (1-18:0, 2-18:1, 3-16:0) | endoplasmic reticulum membrane | - | DGA1 [YOR245C] | -